1019.50 (emmamglass/Bacterial_Pathogens_GENRE_Database): Toluene degradation
Organism: Capnocytophaga sputigena
4 reactions and 3 genes.
The model file names no subsystems; reactions are grouped by the subsystem or pathway that their identifiers have in BiGG, VMH, KEGG or MetaCyc, so a group may be only a fragment of its pathway.
Identifiers like afc:AFAEC_1853 are KEGG genes, often of other species, which seem to stand in for this genome's matching genes.

reaction | equation | compartment | EC | gene rule | PMID
rxn02540_c: Toluene,NADPH:oxogen oxidoreductase (2-hydroxylating) | Toluol + NADPH + O2 + H+ => o-Cresol + H2O + NADP | cytosol | 1.14.13.7 | afc:AFAEC_1853 | -
rxn02577_c: o-Cresol,NADPH:oxogen oxidoreductase (2-hydroxylating) | NADPH + O2 + H+ + o-Cresol => 3-Methylcatechol + H2O + NADP | cytosol | 1.14.13.7 | afc:AFAEC_1853 | -
rxn16084_c: Dienelactone Hydrolase | 2-Chloro-5-methyl-cis-dienelactone + H2O <=> 2-Chloro-5-methylmaleylacetate + H+ | cytosol | 3.1.1.45 | lgl:AO203_08880 or thc:TCCBUS3UF1_17280 | -
rxn16082_c: Dienelactone Hydrolase | 3-Chloro-2-methylmaleylacetate + H+ => 3-Chloro-2-methyldienelactone + H2O | cytosol | 3.1.1.45 | lgl:AO203_08880 or thc:TCCBUS3UF1_17280 | -